Purine synthesis in Streptococcus pneumoniae GA17545
Subsystem of AGORA2 Streptococcus pneumoniae GA17545, a genome-scale metabolic model of Streptococcus pneumoniae GA17545, version 2.01. It holds 11 reactions and 9 genes.

reaction | equation | compartment | EC | gene rule | PMID
ADSL1r: adenylsuccinate lyase | N6-(1,2-Dicarboxyethyl)-AMP ⇌ AMP + Fumarate | cytosol | 4.3.2.2 | CN08_RS03415 | -
ADSL2r: adenylosuccinate lyase | (S)-2-[5-Amino-1-(5-phospho-D-ribosyl)imidazole-4-carboxamido]succinate ⇌ 5-Amino-1-(5-Phospho-D-ribosyl)imidazole-4-carboxamide + Fumarate | cytosol | 4.3.2.2 | CN08_RS03415 | -
AICART: Phosphoribosylaminoimidazolecarboxamide Formyltransferase | 10-Formyltetrahydrofolate + 5-Amino-1-(5-Phospho-D-ribosyl)imidazole-4-carboxamide ⇌ 5-Formamido-1-(5-phospho-D-ribosyl)imidazole-4-carboxamide + 5,6,7,8-Tetrahydrofolate | cytosol | 2.1.2.3 | 886289.3.37_12.peg | -
IMPC: IMP Cyclohydrolase | H2O + IMP ⇌ 5-Formamido-1-(5-phospho-D-ribosyl)imidazole-4-carboxamide | cytosol | 2.1.2.3, 3.5.4.10 | 886289.3.37_12.peg | -
GLUPRT: Glutamine Phosphoribosyldiphosphate Amidotransferase | L-glutamine + H2O + 5-Phospho-alpha-D-ribose 1-diphosphate → L-glutamate + Diphosphate + 5-Phospho-beta-D-ribosylamine | cytosol | 2.4.2.14 | 886289.3.33.peg | -
PRAGS: phosphoribosylglycinamide synthetase | ATP + Glycine + 5-Phospho-beta-D-ribosylamine → ADP + N1-(5-Phospho-D-ribosyl)glycinamide + H+ + phosphate | cytosol | 6.3.4.13 | 886289.3.38.peg | -
GARFTi: phosphoribosylglycinamide formyltransferase, irreversible | 10-Formyltetrahydrofolate + N1-(5-Phospho-D-ribosyl)glycinamide → N2-Formyl-N1-(5-phospho-D-ribosyl)glycinamide + H+ + 5,6,7,8-Tetrahydrofolate | cytosol | 2.1.2.2 | 886289.3.35_3.peg | -
PRFGS: Phosphoribosylformylglycinamidine Synthase | ATP + N2-Formyl-N1-(5-phospho-D-ribosyl)glycinamide + L-glutamine + H2O → ADP + 2-(Formamido)-N1-(5-phospho-D-ribosyl)acetamidine + L-glutamate + H+ + phosphate | cytosol | 6.3.5.3 | 886289.3.32_5_6.peg or 886289.3.32_5_6.peg | -
PRAIS: phosphoribosylaminoimidazole synthase | ATP + 2-(Formamido)-N1-(5-phospho-D-ribosyl)acetamidine → ADP + 5-amino-1-(5-phospho-D-ribosyl)imidazole + 2 H+ + phosphate | cytosol | 6.3.3.1 | 886289.3.34_8.peg | -
AIRC4: Phosphoribosylaminoimidazole carboxylase | 5-amino-1-(5-phospho-D-ribosyl)imidazole + ATP + Bicarbonate → 5-amino-1-(5-phospho-D-ribosyl)imidazole-4-carboxylate + ADP + H+ + phosphate | cytosol | 4.1.1.21 | 886289.3.41_9.peg | -
PRASCSi: phosphoribosylaminoimidazolesuccinocarboxamide synthase | 5-amino-1-(5-phospho-D-ribosyl)imidazole-4-carboxylate + L-aspartate + ATP → (S)-2-[5-Amino-1-(5-phospho-D-ribosyl)imidazole-4-carboxamido]succinate + ADP + H+ + phosphate | cytosol | 6.3.2.6 | 886289.3.31_10.peg | -